One subsystem of Path2Models BMID000000141192, a genome-scale metabolic model of Lactobacillus casei (strain Zhang): 8 reactions and 9 genes.
The model assigns no subsystems; reactions are grouped by the KEGG pathway of their KEGG reaction, so a group may be only a fragment of its pathway. Arrows are two-way because the pipeline did not curate directions.

reaction | equation | compartment | EC | gene rule | PMID
ATP:D-glucose 6-phosphotransferase | H(+) + beta-D-glucose 6-phosphate(2-) + ADP <=> ATP + D-glucopyranose | intracellular | 2.7.1.1, 2.7.1.2 | LCAZH_1649 | -
1D-myo-Inositol 3-phosphate phosphohydrolase | H2O + 1D-myo-inositol 3-phosphate(2-) <=> myo-inositol + phosphate | intracellular | 3.1.3.25 | LCAZH_1305 | -
myo-Inositol:NAD+ 2-oxidoreductase | H(+) + NADH(2-) + 2,4,6/3,5-pentahydroxycyclohexanone <=> myo-inositol + NAD(+) | intracellular | 1.1.1.18 | LCAZH_0256 or LCAZH_0257 | -
dTDP-6-deoxy-L-talose:NADP+ 4-oxidoreductase | H(+) + dTDP-4-dehydro-6-deoxy-L-mannose(2-) + NADPH <=> NADP(+) + dTDP-6-deoxy-beta-L-mannose | intracellular | 1.1.1.133, 1.1.1.134 | LCAZH_1990 | -
dTDP-4-dehydro-6-deoxy-D-glucose 3,5-epimerase | dTDP-4-dehydro-6-deoxy-L-mannose(2-) <=> dTDP-4-dehydro-6-deoxy-alpha-D-glucose | intracellular | 5.1.3.13 | LCAZH_1992 | -
dTDPglucose 4,6-hydro-lyase | H2O + dTDP-4-dehydro-6-deoxy-alpha-D-glucose <=> dTDP-alpha-D-glucose | intracellular | 4.2.1.46 | LCAZH_1991 | -
dTTP:alpha-D-glucose-1-phosphate thymidylyltransferase | H(+) + diphosphate(3-) + dTDP-alpha-D-glucose <=> H(+) + dTTP(3-) + alpha-D-glucose 1-phosphate(2-) | intracellular | 2.7.7.24, 2.7.7.33 | LCAZH_1993 | -
alpha-D-Glucose 1-phosphate 1,6-phosphomutase | beta-D-glucose 6-phosphate(2-) <=> alpha-D-glucose 1-phosphate(2-) | intracellular | 5.4.2.2, 5.4.2.5 | LCAZH_0892 | -

Genes: LCAZH_1649, LCAZH_1305, LCAZH_1990, LCAZH_1992, LCAZH_1991, LCAZH_1993, LCAZH_0892, LCAZH_0256, LCAZH_0257

Subsystem: Streptomycin biosynthesis